Exchange and demand reactions in Mycoplasmoides pneumoniae 54524
Subsystem of 1263757.3 (emmamglass/Bacterial_Pathogens_GENRE_Database), a genome-scale metabolic model of Mycoplasmoides pneumoniae 54524. It holds 48 reactions.

Boundary reactions, extracellular, both ways: Oxidized glutathione; hexacosanoate; Sulfite; FADH2; Squalene 2,3-oxide; Fe2+; K+; PRPP; Glycerophosphoglycerol; L-met-L-ala; Co3+; Na+; N2; Mg; Mn2+; 3-Methyl-2-oxobutanoate; Episterol; Ca2+; L-Histidine; TPP; Dethiobiotin; 3MOP; H+; methymenaquinol 7; L-Alanine; L-Arginine; L-Asparagine; L-Aspartate; L-Cysteine; L-Glutamine; L-Glutamate; Glycine; L-Isoleucine; L-Leucine; L-Lysine; L-Methionine; L-Phenylalanine; L-Proline; L-Serine; L-Threonine; L-Tryptophan; L-Tyrosine; L-Valine; D-Glucose; Co2+; Cl-; Histidine.
Boundary reactions, cytosol, leaves the system: Biomass.